De Novo Triacylglycerol Biosynthesis TG(20:1(11Z)/20:3(8Z,11Z,14Z)/20:5(5Z,8Z,11Z,14Z,17Z)) (SMP0067636, PW068646)

Organism: Mus musculus
Category: Metabolic

Description
A triglyceride (TG, triacylglycerol, TAG, or triacylglyceride) is an ester derived from glycerol and three fatty acids. Triglycerides are the main constituents of body fat in humans and other animals, as well as vegetable fat. They are also present in the blood to enable the bidirectional transference of adipose fat and blood glucose from the liver, and are a major component of human skin oils (Wikipedia). De novo biosynthesis of triglycerides is also known as the phosphatidic acid pathway, and it is mainly associated with the liver and adipose tissue. All membrane-localized enzymes are coloured dark green in the image. First, dihydroxyacetone phosphate (or glycerone phosphate) from glycolysis is used by the cytosolic enzyme glycerol-3-phosphate dehydrogenase [NAD(+)] to synthesize sn-glycerol 3-phosphate. Second, the mitochondrial outer membrane enzyme glycerol-3-phosphate acyltransferase esterifies an acyl-group to the sn-1 position of sn-glycerol 3-phosphate to form 1-acyl-sn-glycerol 3-phosphate (lysophosphatidic acid or LPA). The next three steps are localized to the endoplasmic reticulum membrane. The enzyme 1-acyl-sn-glycerol-3-phosphate acyltransferase converts LPA into phosphatidic acid (1,2-diacyl-sn-glycerol 3-phosphate) by esterifying an acyl-group to the sn-2 position of the glycerol backbone. Next, magnesium-dependent phosphatidate phosphatase catalyzes the conversion of phosphatidic acid into diacylglycerol. Last, the enzyme diacylglycerol O-acyltransferase synthesizes triacylglycerol from diacylglycerol and a fatty acyl-CoA.

Reactions and transport
1. NADH + Dihydroxyacetone phosphate + Hydrogen Ion => NAD + Glycerol 3-phosphate; catalysed by Glycerol-3-phosphate dehydrogenase [NAD(+)], cytoplasmic (Gpd1)
2. Gondoyl-CoA + Glycerol 3-phosphate => Coenzyme A + LPA(20:1(11Z)/0:0); catalysed by Glycerol-3-phosphate acyltransferase 1, mitochondrial (Gpam)
3. Transport: LPA(20:1(11Z)/0:0) [Mitochondrial Outer Membrane] => LPA(20:1(11Z)/0:0) [Endoplasmic Reticulum Membrane]
4. LPA(20:1(11Z)/0:0) + Dihomo-gamma-Linolenoyl-CoA => Coenzyme A + PA(20:1(11Z)/20:3(8Z,11Z,14Z)); catalysed by 1-acyl-sn-glycerol-3-phosphate acyltransferase beta (Agpat2)
5. Water + PA(20:1(11Z)/20:3(8Z,11Z,14Z)) => DG(20:1(11Z)/20:3(8Z,11Z,14Z)/0:0) + Phosphate; catalysed by Phosphatidate phosphatase LPIN1 (Lpin1)
6. Eicosapentaenoyl-CoA + DG(20:1(11Z)/20:3(8Z,11Z,14Z)/0:0) => Coenzyme A + TG(20:1(11Z)/20:3(8Z,11Z,14Z)/20:5(5Z,8Z,11Z,14Z,17Z)); catalysed by Diacylglycerol O-acyltransferase 1 (Dgat1)

Linked pathways
Glycolysis via Dihydroxyacetone phosphate

Proteins
Diacylglycerol O-acyltransferase 1 (Dgat1, Q9Z2A7); Glycerol-3-phosphate acyltransferase 1, mitochondrial (Gpam, Q61586); Phosphatidate phosphatase LPIN1 (Lpin1, Q91ZP3); 1-acyl-sn-glycerol-3-phosphate acyltransferase beta (Agpat2, Q8K3K7); Glycerol-3-phosphate dehydrogenase [NAD(+)], cytoplasmic (Gpd1, P13707)

Metabolites
Coenzyme A; DG(20:1(11Z)/20:3(8Z,11Z,14Z)/0:0); Dihomo-gamma-Linolenoyl-CoA; Dihydroxyacetone phosphate; Eicosapentaenoyl-CoA; Glycerol 3-phosphate; Gondoyl-CoA; Hydrogen Ion; LPA(20:1(11Z)/0:0); NAD; NADH; PA(20:1(11Z)/20:3(8Z,11Z,14Z)); Phosphate; TG(20:1(11Z)/20:3(8Z,11Z,14Z)/20:5(5Z,8Z,11Z,14Z,17Z)); Water